Diaphorobacter-nitroreducens (paromita98/RECONSTRUCTION-OF-GENOME-SCALE-METABOLIC-MODEL): trans-4-hydroxy-L-proline degradation I
Organism: Diaphorobacter nitroreducens
3 reactions and 3 genes.

- 2-Oxoglutarate + 4-Hydroxy-L-glutamate ⇌ L-Glutamate + 4-Hydroxy-2-oxoglutarate in the cytosol. 4-Hydroxy-L-glutamate:2-oxoglutarate aminotransferase (EC 2.6.1.23), encoded by NZ_CP016278_1_2752328_2753098. KEGG R03266; MetaNetX MNXR108060.
- 2-Oxoglutarate + (2S,4R)-2-amino-4-hydroxypentanedioate ⇌ L-Glutamate + (2R)-2-hydroxy-4-oxopentanedioate in the cytosol. L-erythro-4-Hydroxyglutamate:2-oxoglutarate aminotransferase (EC 2.6.1.1), encoded by NZ_CP016278_1_1313498_1314667 or NZ_CP016278_1_2752328_2753098.
- (2R)-2-hydroxy-4-oxopentanedioate ⇌ Pyruvate + Glyoxalate in the cytosol. D-4-Hydroxy-2-oxoglutarate glyoxylate-lyase (EC 4.1.2.55, 4.1.2.14), encoded by NZ_CP016278_1_924319_924930.